Lysine metabolism in Enterococcus faecalis B1376
Subsystem of AGORA2 Enterococcus faecalis B1376, a genome-scale metabolic model of Enterococcus faecalis B1376, version 2.01. It holds 7 reactions and 6 genes.

- L-Aspartate 4-semialdehyde + Pyruvate ⇌ 4-hydroxy-tetrahydrodipicolinate + H2O + H+ in the cytosol. 4-hydroxy-tetrahydrodipicolinate synthase, encoded by 1151211.3.128.peg.
- 4-hydroxy-tetrahydrodipicolinate + H+ + NADH ⇌ H2O + NAD+ + 2,3,4,5-Tetrahydrodipicolinate in the cytosol. 4-hydroxy-tetrahydrodipicolinate reductase, encoded by 1151211.3.485.peg.
- L-glutamate + H2O + H+ + 2,3,4,5-Tetrahydrodipicolinate → LL-2,6-Diaminoheptanedioate + 2-Oxoglutarate in the cytosol. L,L-diaminopimelate aminotransferase (irreversible), encoded by 1151211.3.80.peg.
- LL-2,6-Diaminoheptanedioate ⇌ meso-2,6-Diaminoheptanedioate in the cytosol. diaminopimelate epimerase (EC 5.1.1.7), encoded by QAK_RS13525. MetaNetX MNXR1432.
- 2-Oxoglutarate + N6-Acetyl-LL-2,6-diaminoheptanedioate ⇌ N Acetyl L 2 amino 6 oxopimelate + L-glutamate in the cytosol. Acetyl-L,L-diaminopimelate aminotransferase (EC 2.6.1.-), encoded by 1151211.3.81.peg. MetaNetX MNXR36038.
- H2O + N6-Acetyl-LL-2,6-diaminoheptanedioate → LL-2,6-Diaminoheptanedioate + Acetate in the cytosol. N-acetyl-L,L-diaminopimelate deacetylase irreversible, encoded by 1151211.3.1838_17.peg.
- H+ + L-lysine → 1,5-Diaminopentane + CO2 in the cytosol. lysine decarboxylase (EC 4.1.1.18), no gene assigned. MetaNetX MNXR3346.

Genes: 1151211.3.80.peg, 1151211.3.485.peg, 1151211.3.128.peg, 1151211.3.81.peg, 1151211.3.1838_17.peg, QAK_RS13525